Valine, leucine and isoleucine biosynthesis in an organism or community that the file does not name
Subsystem of FNEB7-bin-2 (celawson87/reverseEcology), a genome-scale metabolic model of an organism or community that the file does not name. It holds 9 reactions and 6 genes.
The model file names no subsystems; reactions are grouped by the subsystem or pathway that their identifiers have in BiGG, VMH, KEGG or MetaCyc, so a group may be only a fragment of its pathway.

reaction | equation | compartment | EC | gene rule | PMID
(S)-2-Aceto-2-hydroxybutanoate:NADP+ oxidoreductase (isomerizing) | 2-Aceto-2-hydroxybutanoate <=> (R)-3-Hydroxy-3-methyl-2-oxopentanoate | cytosol | 1.1.1.86, 5.4.99.3 | FNEB7-bin-2_CDS_1369 or FNEB7-bin-2_CDS_1369 | -
2 3 Dihydroxy 3 methylpentanoate NADP oxidoreductase isomerizing | NADP + 2,3-Dihydroxy-3-methylvalerate <=> NADPH + H+ + (R)-3-Hydroxy-3-methyl-2-oxopentanoate | cytosol | 1.1.1.86 | FNEB7-bin-2_CDS_1369 or FNEB7-bin-2_CDS_1369 | -
3-Isopropylmalate hydro-lyase | 3-Isopropylmalate <=> H2O + 2-Isopropylmaleate | cytosol | 4.2.1.33 | FNEB7-bin-2_CDS_1461 or FNEB7-bin-2_CDS_1462 or (FNEB7-bin-2_CDS_1461 and FNEB7-bin-2_CDS_1462) | -
2-Isopropylmalate hydro-lyase | 2-Isopropylmalate <=> H2O + 2-Isopropylmaleate | cytosol | 4.2.1.33 | FNEB7-bin-2_CDS_1461 or FNEB7-bin-2_CDS_1462 or (FNEB7-bin-2_CDS_1461 and FNEB7-bin-2_CDS_1462) | -
3-Isopropylmalate:NAD+ oxidoreductase | NAD + 3-Isopropylmalate <=> NADH + H+ + 2-isopropyl-3-oxosuccinate | cytosol | 1.1.1.85 | (FNEB7-bin-2_CDS_1367 or FNEB7-bin-2_CDS_1736) or (FNEB7-bin-2_CDS_1736 or FNEB7-bin-2_CDS_1367) | -
2-Oxo-4-methyl-3-carboxypentanoate decarboxylation | H+ + 2-isopropyl-3-oxosuccinate => CO2 + 4MOP | cytosol | - | FNEB7-bin-2_CDS_1367 or FNEB7-bin-2_CDS_1736 | -
2 3 Dihydroxy 3 methylpentanoate hydro lyase | 2,3-Dihydroxy-3-methylvalerate => H2O + 3MOP | cytosol | 4.2.1.9 | FNEB7-bin-2_CDS_1372 | -
2R 3S 3 methylmalate NAD oxidoreductase | NADH + CO2 + 2-Oxobutyrate <=> NAD + D-erythro-3-Methylmalate | cytosol | 1.1.1.85 | FNEB7-bin-2_CDS_1736 or FNEB7-bin-2_CDS_1367 | -
2 3 Dihydroxy 3 methylbutanoate NADP oxidoreductase isomerizing | NADP + 2,3-Dihydroxy-isovalerate <=> NADPH + H+ + 2-Oxo-3-hydroxyisovalerate | cytosol | 1.1.1.86 | FNEB7-bin-2_CDS_1369 or FNEB7-bin-2_CDS_1369 | -